One subsystem of SRR9222053.asm1 (Gibbons-Lab/2021_microbiome_course_data), a genome-scale metabolic model of an organism or community that the file does not name: 8 reactions and 10 genes.
The model file names no subsystems; reactions are grouped by the subsystem or pathway that their identifiers have in BiGG, VMH, KEGG or MetaCyc, so a group may be only a fragment of its pathway.

1. Glutaminase, EC 1.4.1.13, 1.4.7.1, 3.5.1.2, 3.5.1.38, 4.3.3.6, 6.3.4.2, 6.3.5.2, 6.3.5.4, 6.3.5.5
   L-Glutamine + H2O → L-Glutamate + Ammonium  (periplasm)
   Genes: k141_568_114
   Rhea 15889, 15890; KEGG R00256; MetaNetX MNXR100030

2. UDP N acetylglucosamine diphosphorylase, EC 2.7.7.23
   N-Acetyl-D-glucosamine 1-phosphate + H+ + UTP ⇌ Diphosphate + UDP-N-acetyl-D-galactosamine  (cytosol)
   Genes: k141_693_26
   MetaNetX MNXR105047

3. Glutamine synthetase, EC 6.3.1.2
   ATP + L-Glutamate + Ammonium → ADP + L-Glutamine + H+ + Phosphate  (cytosol)
   Genes: k141_177_172
   Rhea 16169, 16170; KEGG R00253; MetaNetX MNXR100024

4. Glutaminase, EC 1.4.1.13, 1.4.7.1, 3.5.1.2, 3.5.1.38, 4.3.3.6, 6.3.4.2, 6.3.5.2, 6.3.5.4, 6.3.5.5
   L-Glutamine + H2O → L-Glutamate + Ammonium  (cytosol)
   Genes: k141_149_41 or k141_177_58 or k141_568_114 or k141_665_91 or k141_672_219 or k141_672_220
   Rhea 15889, 15890; KEGG R00256; MetaNetX MNXR100030

5. Glutamate dehydrogenase  NAD, EC 1.4.1.2, 1.4.1.3, 1.4.1.4
   L-Glutamate + H2O + NAD+ ⇌ 2-Oxoglutarate + H+ + NADH + Ammonium  (cytosol)
   Genes: k141_177_82
   Rhea 15133, 15134; KEGG R00243; MetaNetX MNXR100085

6. Glutamate dehydrogenase (NADP), EC 1.4.1.13, 1.4.1.3, 1.4.1.4
   L-Glutamate + H2O + NADP+ ⇌ 2-Oxoglutarate + H+ + NADPH + Ammonium  (cytosol)
   Genes: k141_177_82
   Rhea 11612, 11613; KEGG R00248; MetaNetX MNXR100086

7. Glutamate synthase  NADH2, EC 1.4.1.14
   2-Oxoglutarate + L-Glutamine + H+ + NADH → 2 L-Glutamate + NAD+  (cytosol)
   Genes: k141_672_190
   Rhea 13753, 13754; KEGG R00093; MetaNetX MNXR100289

8. Glutamate synthase (NADPH), EC 1.4.1.13
   2-Oxoglutarate + L-Glutamine + H+ + NADPH → 2 L-Glutamate + NADP+  (cytosol)
   Genes: k141_672_190
   Rhea 15501, 15502; KEGG R00114; MetaNetX MNXR100291

Subsystem: Glutamate metabolism